1263007.0 (lanl/friendlyNets): Arginine and proline metabolism
Organism: Firmicutes bacterium CAG:176
7 reactions and 6 genes.
The model file names no subsystems; reactions are grouped by the subsystem or pathway that their identifiers have in BiGG, VMH, KEGG or MetaCyc, so a group may be only a fragment of its pathway.

1. ATP:L-glutamate 5-phosphotransferase (rxn00179_c0), EC 2.7.2.11
   L-Glutamate + ATP => L-Glutamyl 5-phosphate + ADP  (cytosol)
   Genes: CDA81046.1

2. L-glutamate-5-semialdehyde:NADP+ 5-oxidoreductase (phosphorylating) (rxn02373_c0), EC 1.2.1.41
   NADPH + H+ + L-Glutamyl 5-phosphate => L-Glutamate5-semialdehyde + NADP + Phosphate  (cytosol)
   Genes: CDA81045.1

3. L-glutamate 5-semialdehyde dehydratase (spontaneous) (rxn02374_c0)
   L-Glutamate5-semialdehyde => H2O + H+ + 1-Pyrroline-5-carboxylate  (cytosol)

4. L-Proline:NADP+ 5-oxidoreductase (rxn00931_c0), EC 1.5.1.2
   NADP + L-Proline <=> 1-Pyrroline-5-carboxylate + NADPH + 2 H+  (cytosol)
   Genes: CDA82010.1

5. L-Proline:NAD+ 5-oxidoreductase (rxn00929_c0), EC 1.5.1.2
   NAD + L-Proline <=> NADH + 2 H+ + 1-Pyrroline-5-carboxylate  (cytosol)
   Genes: CDA82010.1

6. Acetyl-CoA:L-glutamate N-acetyltransferase (rxn00192_c0), EC 2.3.1.1
   Acetyl-CoA + L-Glutamate => N-Acetyl-L-glutamate + CoA + H+  (cytosol)
   Genes: CDA81582.1

7. L-ornithine ammonia-lyase (cyclizing; L-proline-forming) (rxn00471_c0), EC 4.3.1.12
   Ornithine => NH3 + L-Proline  (cytosol)
   Genes: CDA81532.1 or CDA81212.1